blankName (saracardoso/Metabolic_Models): Starch and sucrose metabolism
Organism: Homo sapiens
38 reactions and 31 genes.

reaction | equation | compartment | EC | gene rule | PMID
MAR04122 | H2O + 2 NAD+ + UDP-glucose => 3 H+ + 2 NADH + UDP-glucuronate | cytosol | 1.1.1.22 | UGDH | 9737970, 9850599
MAR04837 | H2O + trehalose => 2 glucose | extracellular | 3.2.1.28 | TREH or PGGHG | 5125320, 8222277, 8773341, 9427547 Closed in the default model.
MAR09727 | UDP-glucose => H+ + UDP + glycogen | cytosol | 2.4.1.11 | GYS1 or GYS2 or PPP1R3C or PPP1R3B | - Closed in the default model.
MAR08568 | H2O + maltodecaose => fructose + maltononaose | cytosol | 3.2.1.1 | LYZL1 or AMY1B or AMY1C or AMY1A or AMY2B or AMY2A | - Closed in the default model.
MAR08570 | 2 H2O + maltononaose => 2 fructose + maltoheptaose | cytosol | 3.2.1.1 | LYZL1 or AMY1B or AMY1C or AMY1A or AMY2B or AMY2A | - Closed in the default model.
MAR08572 | H2O + maltoheptaose => fructose + maltohexaose | cytosol | 3.2.1.1 | LYZL1 or AMY1B or AMY1C or AMY1A or AMY2B or AMY2A | - Closed in the default model.
MAR08574 | H2O + maltohexaose => fructose + maltopentaose | cytosol | 3.2.1.1 | LYZL1 or AMY1B or AMY1C or AMY1A or AMY2B or AMY2A | - Closed in the default model.
MAR08576 | H2O + maltopentaose => fructose + maltotetraose | cytosol | 3.2.1.1 | LYZL1 or AMY1B or AMY1C or AMY1A or AMY2B or AMY2A | - Closed in the default model.
MAR08578 | H2O + maltotetraose => fructose + maltotriose | cytosol | 3.2.1.1 | LYZL1 or AMY1B or AMY1C or AMY1A or AMY2B or AMY2A | -
MAR08591 | H2O + maltotriose => glucose + maltose | cytosol | 3.2.1.20 | GANC or MGAM | -
MAR08582 | H2O + maltose => 2 fructose | cytosol | 3.2.1.1 | LYZL1 or AMY1B or AMY1C or AMY1A or AMY2B or AMY2A | - Closed in the default model.
MAR08587 | H2O + maltose => 2 glucose | cytosol | 3.2.1.20 | GANC or MGAM | - Closed in the default model.
MAR08580 | H2O + maltotriose => fructose + maltose | cytosol | 3.2.1.1 | LYZL1 or AMY1B or AMY1C or AMY1A or AMY2B or AMY2A | - Closed in the default model.
MAR08569 | H2O + maltodecaose => glucose + maltononaose | extracellular | 3.2.1.1 | LYZL1 or AMY1B or AMY1C or AMY1A or AMY2B or AMY2A | - Closed in the default model.
MAR08571 | 2 H2O + maltononaose => 2 glucose + maltoheptaose | extracellular | 3.2.1.1 | LYZL1 or AMY1B or AMY1C or AMY1A or AMY2B or AMY2A | - Closed in the default model.
MAR08573 | H2O + maltoheptaose => glucose + maltohexaose | extracellular | 3.2.1.1 | LYZL1 or AMY1B or AMY1C or AMY1A or AMY2B or AMY2A | - Closed in the default model.
MAR08575 | H2O + maltohexaose => glucose + maltopentaose | extracellular | 3.2.1.1 | LYZL1 or AMY1B or AMY1C or AMY1A or AMY2B or AMY2A | - Closed in the default model.
MAR08577 | H2O + maltopentaose => glucose + maltotetraose | extracellular | 3.2.1.1 | LYZL1 or AMY1B or AMY1C or AMY1A or AMY2B or AMY2A | - Closed in the default model.
MAR08579 | H2O + maltotetraose => glucose + maltotriose | extracellular | 3.2.1.1 | LYZL1 or AMY1B or AMY1C or AMY1A or AMY2B or AMY2A | - Closed in the default model.
MAR08581 | H2O + maltotriose => glucose + maltose | extracellular | 3.2.1.1 | LYZL1 or AMY1B or AMY1C or AMY1A or AMY2B or AMY2A | - Closed in the default model.
MAR03989 | H2O + maltose => 2 glucose | extracellular | 3.2.1.20 | CAPN3 or GAA or GANC or MGAM | 1885588, 2141837, 3128290, 6362728, 7358666 Closed in the default model.
MAR08592 | H2O + maltotriose => glucose + maltose | lysosome | 3.2.1.20 | GAA | - Closed in the default model.
MAR08589 | H2O + maltose => 2 glucose | lysosome | 3.2.1.20 | GAA | - Closed in the default model.
MAR08583 | 8 H2O + starch structure 1 => 8 glucose + starch structure 2 | extracellular | 3.2.1.3 | MGAM | - Closed in the default model.
MAR08584 | H2O + starch structure 2 => glucose + maltose | extracellular | 3.2.1.10 | SI | - Closed in the default model.
Alpha-Amylase, Extracellular (Glygn2 -> Glygn4) | 8 H2O + glycogenin G4G7 => 8 glucose + Glycogen, Structure 4 (Glycogenin-1,6-{2[1,4-Glc], [1,4-Glc]}) | extracellular | 3.2.1.1 | (SLC7A9 and SLC3A1) or SLC3A2 or AMY1B or AMY1C or AMY1A or AMY2B or AMY2A | - Closed in the default model.
Oligo-1, 6-Glucosidase (Glygn4 -> Glygn5), Extracellular | H2O + Glycogen, Structure 4 (Glycogenin-1,6-{2[1,4-Glc], [1,4-Glc]}) => glucose + Glycogen, Structure 5 (Glycogenin-2[1,4-Glc]) | extracellular | 3.2.1.10 | SI | - Closed in the default model.
Alpha, Alpha-Trehalase | H2O + trehalose => 2 glucose | cytosol | 3.2.1.28 | TREH or PGGHG | - Closed in the default model.
UDPglucose Pyrophosphohydrolase | H2O + UDP-glucose => 2 H+ + UMP + glucose-1-phosphate | extracellular | 3.6.1.45 | ENPP3 or ENPP1 | 11579996, 11946484, 12429023, 12846830, 1315502, 2822037, 2848456, 3001038, 4403504, 7532398, 7860751, 8001561
MAR05395 | glycogenin + 8 UDP-glucose => glycogenin G8 + 8 H+ + 8 UDP | cytosol | 2.4.1.186 | GYG2 or GYG1 | 12133002, 4475632, 5810070 Closed in the default model.
MAR05396 | glycogenin G8 + 3 UDP-glucose => glycogenin G11 + 3 H+ + 3 UDP | cytosol | 2.4.1.11 | GYG2 or GYS1 or GYS2 or GYG1 | 12133002, 4475632, 5810070 Closed in the default model.
MAR05397 | glycogenin G11 => glycogenin G4G7 | cytosol | 2.4.1.18 | GBE1 | 12133002, 4475632, 5810070 Closed in the default model.
MAR05398 | glycogenin G4G7 + 3 Pi => 3 glucose-1-phosphate + glycogenin G4G4 | cytosol | 2.4.1.1 | PYGM or PYGL or PYGB | 12133002, 4475632, 5810070 Closed in the default model.
MAR08585 | 1,3-bisphospho-D-glycerate + glucose-1-phosphate => 3-phospho-D-glycerate + glucose-1,6-bisphosphate | cytosol | 2.7.1.106 | PGM2L1 | -
MAR05399 | glycogenin G4G4 => glycogenin G7G1 | cytosol | 2.4.1.25 | AGL | 12133002, 4475632, 5810070 Closed in the default model.
MAR05400 | glycogenin G7G1 + H2O => glucose + glycogenin G7 | cytosol | 3.2.1.33 | AGL | 12133002, 4475632, 5810070 Closed in the default model.
MAR05401 | glycogenin G7 + 7 Pi => 7 glucose-1-phosphate + glycogenin | cytosol | 2.4.1.1 | PYGM or PYGL or PYGB | 12133002, 4475632, 5810070 Closed in the default model.
Glycogen Debranching Enzyme | glycogenin G4G4 + H2O => glucose + glycogenin G7 | cytosol | 3.2.1.33 | AGL | 1374391 Closed in the default model.

Genes: CAPN3, GAA, GANC, MGAM, UGDH, TREH, PGGHG, GYG2, GYG1, GYS1, GYS2, PPP1R3C, PPP1R3B, GBE1, PYGM, PYGL, PYGB, AGL, LYZL1, AMY1B, AMY1C, AMY1A, AMY2B, AMY2A, SI, PGM2L1, SLC7A9, SLC3A1, SLC3A2, ENPP3, ENPP1